Arginine and proline metabolism in Gardnerella vaginalis
Subsystem of 2702.149 (emmamglass/bacterialvaginosis_interactions), a genome-scale metabolic model of Gardnerella vaginalis. It holds 14 reactions and 12 genes.
The model file names no subsystems; reactions are grouped by the subsystem or pathway that their identifiers have in BiGG, VMH, KEGG or MetaCyc, so a group may be only a fragment of its pathway.
Identifiers like vei:Veis_0353 are KEGG genes, often of other species, which seem to stand in for this genome's matching genes.

- 4-Guanidinobutanamide + H2O => 4-Guanidinobutanoate + NH3 in the cytosol. 4-Guanidinobutanamide amidohydrolase (EC 3.5.1.4), encoded by vei:Veis_0353 or lagg:B0E33_10030.
- O2 + gamma-L-Glutamylputrescine + H2O => gamma-glutamyl-gamma-butyraldehyde + H2O2 + NH3 in the cytosol. rxn05124 (EC 1.4.3.-, 1.4.3.M3), encoded by bac:BamMC406_5161.
- trans-4-Hydroxy-L-proline + NAD <=> 3-Hydroxy-L-1-pyrroline-5-carboxylate + NADH + 2 H+ in the cytosol. HPROa (EC 1.5.1.2), encoded by gvh:HMPREF9231_0861.
- NADP + trans-4-Hydroxy-L-proline <=> NADPH + 2 H+ + 3-Hydroxy-L-1-pyrroline-5-carboxylate in the cytosol. L-hydroxyproline dehydrogenase (NADP) (EC 1.5.1.2), encoded by gvh:HMPREF9231_0861.
- (2S,4R)-2-amino-4-hydroxypentanedioate + 2-Oxoglutarate <=> (2R)-2-hydroxy-4-oxopentanedioate + L-Glutamate in the cytosol. L-erythro-4-Hydroxyglutamate:2-oxoglutarate aminotransferase (EC 2.6.1.1, 2.6.1.23), encoded by gvh:HMPREF9231_1230.
- Acetyl-CoA + L-Glutamate => N-Acetyl-L-glutamate + CoA + H+ in the cytosol. Amino-Acid N-Acetyltransferase (EC 2.3.1.1), encoded by cig:E7741_00380.
- ATP + L-Glutamate <=> L-Glutamyl 5-phosphate + ADP in the cytosol. ATP-L-glutamate 5-phosphotransferase (EC 2.7.2.11), encoded by gvg:HMPREF0421_20324.
- NADPH + H+ + L-Glutamyl 5-phosphate => L-Glutamate5-semialdehyde + NADP + Phosphate in the cytosol. Glutamate-5-Semialdehyde Dehydrogenase, Glyoxysome (EC 1.2.1.41), encoded by gvh:HMPREF9231_0705.
- Ornithine + H+ => CO2 + Putrescine in the cytosol. Ornithine Decarboxylase (EC 4.1.1.17), encoded by nsh:GXM_10276.
- Putrescine + Acetyl-CoA => N-Acetylputrescine + CoA + H+ in the cytosol. Acetyl-Coa:Putrescine N-Acetyltransferase (EC 2.3.1.57), encoded by frf:LO80_03075.
- Ornithine => L-Proline + NH3 in the cytosol. L-Ornithine Ammonia-Lyase (Cyclizing; L-Proline-Forming) (EC 4.3.1.12), encoded by car:cauri_1343.
- L-Proline + NADP <=> 1-Pyrroline-5-carboxylate + NADPH + 2 H+ in the cytosol. 1-pyrroline-5-carboxylate reductase (EC 1.5.1.2), encoded by gvh:HMPREF9231_0861.
- NAD + L-Proline <=> NADH + 2 H+ + 1-Pyrroline-5-carboxylate in the cytosol. 1-pyrroline-5-carboxylate reductase (EC 1.5.1.2), encoded by gvh:HMPREF9231_0861.
- L-Proline => D-Proline in the cytosol. Proline Racemase (EC 5.1.1.4), encoded by hdi:HDIA_0807.